Pyrimidine catabolism in Homo sapiens
Subsystem of iPSC_DA (opencobra/cobratoolbox), a genome-scale metabolic model of Homo sapiens. It holds 12 reactions and 14 genes.

1. Dihydropyrimidinase (5, 6-Dihydrouracil), EC 3.5.2.2
   H2O + 5,6-Dihydrouracil → H+ + N-Carbamoyl-Beta-Alaninate  (cytosol)
   Genes: (DPYS) or (DPYSL3) or (DPYSL2)

2. B-Ureidopropionase, EC 3.5.1.6
   H2O + 2 H+ + N-Carbamoyl-Beta-Alaninate → Ammonium + CO2 + Beta-Alanine  (cytosol)
   Genes: UPB1

3. Dihydrouracil Dehydrogenase (NADP), EC 1.3.1.2
   NADP+ + 5,6-Dihydrouracil ⇌ H+ + NADPH + Uracil  (cytosol)
   Genes: DPYD

4. Pyrimidine-Nucleoside Phosphorylase (Uracil), EC 2.4.2.2, 2.4.2.3
   Orthophosphate + Uridine ⇌ Uracil + Alpha-D-Ribose 1-Phosphate  (cytosol)
   Genes: (UPP1) or (UPP2) or (UPP1)

5. 5'-Nucleotidase (dTMP), Lysosomal, EC 3.1.3.35, 3.1.3.5, 3.1.3.89
   H2O + Deoxythymidine-5'-Phosphate → Orthophosphate + Thymidine  (lysosome)
   Genes: (ACP2) or (ACP3) or (ACP6) or (ACP5)

6. Thymidine Phosphorylase, EC 2.4.2.2, 2.4.2.4
   Orthophosphate + Thymidine ⇌ 2-Deoxy-D-Ribose 1-Phosphate + Thymine  (cytosol)
   Genes: TYMP

7. 2-Deoxy-D-Ribose 1-Phosphate Phosphorylase
   H2O + 2-Deoxy-D-Ribose 1-Phosphate → Orthophosphate + 2-Deoxy-D-Ribose  (cytosol)

8. Dihydrothymin Dehydrogenase (NADP), EC 1.3.1.2
   NADP+ + 5,6-Dihydrothymine ⇌ H+ + NADPH + Thymine  (cytosol)
   Genes: DPYD

9. 5, 6-Dihydrothymine:NAD+ Oxidoreductase, EC 1.3.1.1
   H+ + NADH + Thymine → NAD+ + 5,6-Dihydrothymine  (cytosol)

10. 5'-Nucleotidase (UMP), EC 3.1.3.5
   H2O + Uridine-5?-Monophosphate → Orthophosphate + Uridine  (cytosol)
   Genes: NT5C3A

11. Cytosine Deaminase, EC 3.5.4.1
   H2O + H+ + Cytosine → Ammonium + Uracil  (cytosol)

12. dCMP Deaminase, EC 3.5.4.12
   H2O + H+ + Deoxycytidylic Acid ⇌ Ammonium + Deoxyuridine-5?-Monophosphate  (cytosol)
   Genes: DCTD

Genes: DPYS, DPYSL3, DPYSL2, DPYD, ACP2, ACP3, ACP6, ACP5, UPP1, UPP2, TYMP, UPB1, NT5C3A, DCTD